Organism: Rattus norvegicus
Category: Metabolic
Propagated by homology from PW023551

Summary
A triglyceride (TG, triacylglycerol, TAG, or triacylglyceride) is an ester derived from glycerol and three fatty acids. Triglycerides are the main constituents of body fat in humans and other animals, as well as vegetable fat. They are also present in the blood to enable the bidirectional transference of adipose fat and blood glucose from the liver, and are a major component of human skin oils. (Wikipedia) De novo biosynthesis of triglycerides is also known as the phosphatidic acid pathway, and it is mainly associated with the liver and adipose tissue. All membrane-localized enzymes are coloured dark green in the image. First, dihydroxyacetone phosphate (or glycerone phosphate) from glycolysis is used by the cytosolic enzyme glycerol-3-phosphate dehydrogenase [NAD(+)] to synthesize sn-glycerol 3-phosphate. Second, the mitochondrial outer membrane enzyme glycerol-3-phosphate acyltransferase esterifies an acyl-group to the sn-1 position of sn-glycerol 3-phosphate to form 1-acyl-sn-glycerol 3-phosphate (lysophosphatidic acid or LPA). The next three steps are localized to the endoplasmic reticulum membrane. The enzyme 1-acyl-sn-glycerol-3-phosphate acyltransferase converts LPA into phosphatidic acid (1,2-diacyl-sn-glycerol 3-phosphate) by esterifying an acyl-group to the sn-2 position of the glycerol backbone. Next, magnesium-dependent phosphatidate phosphatase catalyzes the conversion of phosphatidic acid into diacylglycerol. Last, the enzyme diacylglycerol O-acyltransferase synthesizes triacylglycerol from diacylglycerol and a fatty acyl-CoA.

Reactions among these elements
1. Dihydroxyacetone phosphate + NADH => Glycerol 3-phosphate + NAD; enzyme: Glycerol-3-phosphate dehydrogenase [NAD(+)], cytoplasmic
2. Gondoyl-CoA + Glycerol 3-phosphate => Coenzyme A + LysoPA(20:1(11Z)/0:0); enzyme: Glycerol-3-phosphate acyltransferase (Gpat2)
3. LysoPA(20:1(11Z)/0:0) + Tetracosanoyl-CoA   => Coenzyme A + PA(20:1(11Z)/24:0); enzyme: 1-Acyl-sn-glycerol-3-phosphate acyltransferase
4. PA(20:1(11Z)/24:0) + Water => DG(20:1(11Z)/24:0/0:0) + Phosphate; enzyme: Phosphatidate phosphatase
5. DG(20:1(11Z)/24:0/0:0) + Docosahexaenoyl-CoA => TG(20:1(11Z)/24:0/22:6(4Z,7Z,10Z,13Z,16Z,19Z)) + Coenzyme A; enzyme: Diacylglycerol O-acyltransferase

Proteins
Glycerol-3-phosphate dehydrogenase [NAD(+)], cytoplasmic (Gpd1, Q5I0F4)

Metabolites
Coenzyme A; DG(20:1(11Z)/24:0/0:0); Dihydroxyacetone phosphate; Docosahexaenoyl-CoA; Glycerol 3-phosphate; Gondoyl-CoA; Hydrogen Ion; LysoPA(20:1(11Z)/0:0); NAD; NADH; PA(20:1(11Z)/24:0); Phosphate; Tetracosanoyl-CoA  ; TG(20:1(11Z)/24:0/22:6(4Z,7Z,10Z,13Z,16Z,19Z)); Water

Pathway: De Novo Triacylglycerol Biosynthesis TG(20:1(11Z)/24:0/22:6(4Z,7Z,10Z,13Z,16Z,19Z)) (PW173317)